Phenylalanine, tyrosine and tryptophan biosynthesis in Streptococcus sp. HSISS1
Subsystem of 1316410.3 (emmamglass/PATHGENN), a genome-scale metabolic model of Streptococcus sp. HSISS1. It holds 19 reactions and 32 genes.
The model file names no subsystems; reactions are grouped by the subsystem or pathway that their identifiers have in BiGG, VMH, KEGG or MetaCyc, so a group may be only a fragment of its pathway.
Identifiers like dho:Dia5BBH33_14200 are KEGG genes, often of other species, which seem to stand in for this genome's matching genes.

- Pretyrosine + H+ -> H2O + CO2 + L-Phenylalanine in the cytosol. L-Arogenate hydro-lyase (decarboxylating) (EC 4.2.1.51, 4.2.1.91), encoded by dho:Dia5BBH33_14200 or vpd:VAPA_1c49230 or bbay:A4V04_08065 or ftn:FTN_0191 or rua:D1823_21630 or vsa:VSAL_I1534 or paed:G5B38_01345 or nmk:CHR53_25810 or yro:CH64_3411 or pgb:H744_1c1050 or ssah:HSISS4_00564 or mhad:B586_04145.
- H2O + Phosphoenolpyruvate + D-Erythrose4-phosphate -> DAHP + Phosphate in the cytosol. Dahpsyn-Rxn.N (EC 2.5.1.54, 4.1.2.15), encoded by ssr:SALIVB_1854 or ssah:HSISS4_01635.
- DAHP -> Phosphate + 5-Dehydroquinate in the cytosol. 3-Dehydroquinate-Synthase-Rxn.D (EC 4.2.3.4), encoded by ssr:SALIVB_1428.
- 5-Dehydroquinate <-> H2O + 3-Dehydroshikimate in the cytosol. 3-DEHYDROQUINATE-DEHYDRATASE-RXN (EC 4.2.1.10), encoded by ssah:HSISS4_00555.
- NADP + Shikimate <-> 3-Dehydroshikimate + NADPH + H+ in the cytosol. Shikimate 5-Dehydrogenase (EC 1.1.1.25, 1.1.1.282), encoded by ssah:HSISS4_00556.
- Oxaloacetate + Pretyrosine <-> L-Aspartate + Prephenate in the cytosol. L-arogenate:2-oxoglutarate aminotransferase (EC 2.6.1.57, 2.6.1.78), encoded by mdv:C5Q96_00430.
- Prephenate + NAD -> NADH + CO2 + p-hydroxyphenylpyruvate in the cytosol. Prephenate Dehydrogenase (EC 1.3.1.12), encoded by ssah:HSISS4_00559.
- H+ + Prephenate -> H2O + CO2 + Phenylpyruvate in the cytosol. Prephenate Dehydratase (EC 4.2.1.51, 4.2.1.91), encoded by dho:Dia5BBH33_14200 or vpd:VAPA_1c49230 or bbay:A4V04_08065 or ftn:FTN_0191 or rua:D1823_21630 or vsa:VSAL_I1534 or paed:G5B38_01345 or nmk:CHR53_25810 or yro:CH64_3411 or pgb:H744_1c1050 or ssah:HSISS4_00564 or mhad:B586_04145.
- Shikimate + ATP <-> ADP + H+ + 3-phosphoshikimate in the cytosol. ATP:shikimate 3-phosphotransferase (EC 2.7.1.71), encoded by ssah:HSISS4_00563.
- 3-phosphoshikimate + Phosphoenolpyruvate -> 5-O--1-Carboxyvinyl-3-phosphoshikimate + Phosphate in the cytosol. 3-Phosphoshikimate 1-Carboxyvinyltransferase (EC 2.5.1.19), encoded by ssah:HSISS4_00562.
- 5-O--1-Carboxyvinyl-3-phosphoshikimate -> Phosphate + Chorismate in the cytosol. Chorismate Synthase (EC 4.2.3.5), encoded by ssah:HSISS4_00558.
- Chorismate + L-Glutamine -> Pyruvate + L-Glutamate + H+ + Anthranilate in the cytosol. ANS (EC 4.1.3.27), encoded by stj:SALIVA_1650 or stj:SALIVA_1651 or sen:SACE_5354.
- Anthranilate + PRPP -> N-5-phosphoribosyl-anthranilate + PPi + H+ in the cytosol. ANPRT (EC 2.4.2.18), encoded by daa:AKL17_1428 or stj:SALIVA_1649.
- N-5-phosphoribosyl-anthranilate <-> 1-(2-carboxyphenylamino)-1-deoxyribulose 5-phosphate in the cytosol. Pra Isomerase (EC 5.3.1.24), encoded by stj:SALIVA_1647.
- 1-(2-carboxyphenylamino)-1-deoxyribulose 5-phosphate + H+ -> H2O + CO2 + Indoleglycerol phosphate in the cytosol. 1-(2-Carboxyphenylamino)-1-deoxy-D-ribulose-5-phosphate (EC 4.1.1.48), encoded by stj:SALIVA_1648.
- Indoleglycerol phosphate <-> indol + Glyceraldehyde3-phosphate in the cytosol. (1S,2R)-1-C-(Indol-3-Yl)Glycerol 3-Phosphate D-Glyceraldehyde-3-Phosphate-Lyase (EC 4.1.2.8, 4.2.1.20), encoded by ssr:SALIVB_1687 or ssr:SALIVB_1686.
- L-Serine + indol -> L-Tryptophan + H2O in the cytosol. L-Serine hydro-lyase (adding indoleglycerol-phosphate) (EC 4.2.1.122, 4.2.1.20), encoded by ssr:SALIVB_1687 or ssr:SALIVB_1686.
- NH3 + Chorismate -> H2O + Pyruvate + H+ + Anthranilate in the cytosol. Chorismate Pyruvate-Lyase (Amino-Accepting; Anthranilate-Forming) (EC 4.1.3.27), encoded by stj:SALIVA_1650 or stj:SALIVA_1651 or sen:SACE_5354.
- Chorismate -> Prephenate in the cytosol. Chorismate Mutase (EC 5.4.99.5), encoded by ssah:HSISS4_00802.

Genes: stj:SALIVA_1650, stj:SALIVA_1651, sen:SACE_5354, ssr:SALIVB_1687, ssr:SALIVB_1686, ssah:HSISS4_00559, dho:Dia5BBH33_14200, vpd:VAPA_1c49230, bbay:A4V04_08065, ftn:FTN_0191, rua:D1823_21630, vsa:VSAL_I1534, paed:G5B38_01345, nmk:CHR53_25810, yro:CH64_3411, pgb:H744_1c1050, ssah:HSISS4_00564, mhad:B586_04145, ssah:HSISS4_00562, stj:SALIVA_1648, ssr:SALIVB_1854, ssah:HSISS4_01635, mdv:C5Q96_00430, ssah:HSISS4_00563, ssah:HSISS4_00802, daa:AKL17_1428, stj:SALIVA_1649, ssah:HSISS4_00558, ssah:HSISS4_00556, ssah:HSISS4_00555, ssr:SALIVB_1428, stj:SALIVA_1647